One subsystem of Allomuricauda_algicola (AuReMe/HoloInteract), a genome-scale metabolic model of Flagellimonas algicola: 4 reactions and 4 genes.

1. aminodeoxychorismate/anthranilate synthase component II
   chorismate + L-glutamine → H+ + anthranilate + L-glutamate + pyruvate  (cytosol)
   Genes: FGG15_RS19245

2. aminodeoxychorismate/anthranilate synthase component II
   diphosphate + N-(5-phosphoribosyl)-anthranilate ⇌ anthranilate + 5-phospho-α-D-ribose 1-diphosphate  (cytosol)
   Genes: (FGG15_RS19245) or (FGG15_RS19250)

3. phosphoribosylanthranilate isomerase
   N-(5-phosphoribosyl)-anthranilate → 1-(2-carboxyphenylamino)-1-deoxy-D-ribulose 5-phosphate  (cytosol)
   Genes: FGG15_RS19260

4. indole-3-glycerol phosphate synthase TrpC
   H+ + 1-(2-carboxyphenylamino)-1-deoxy-D-ribulose 5-phosphate → (1S,2R)-1-C-(indol-3-yl)glycerol 3-phosphate + CO2 + H2O  (cytosol)
   Genes: FGG15_RS19255

Subsystem: L-tryptophan biosynthesis